AGORA2 Bacillus cereus Rock4 2: Bile acid metabolism
Organism: Bacillus cereus Rock4 2
3 reactions and 28 genes.

1. Glycodeoxycholate hydrolysis by bile salt hydrolase (EC 3.5.1.24) (GDCABSHe)
   Glycodeoxycholic Acid + H2O => deoxycholic acid + Glycine + H+  (extracellular space)
   Genes: BCERE0023_RS10530 or BCERE0023_RS04440 or WP_000540614.1 or WP_000726530.1 or WP_000404192.1 or BCERE0023_RS11720 or BCERE0023_RS25560 or BCERE0023_RS17565 or WP_000529739.1 or WP_000540645.1 or BCERE0023_RS15160 or WP_002061469.1 or BCERE0023_RS15610 or WP_000540659.1 or BCERE0023_RS22165 or WP_002196671.1 or WP_033668309.1 or BCERE0023_RS25370 or BCERE0023_RS04505 or WP_001181392.1 or BCERE0023_RS15050 or WP_000509864.1 or WP_000874038.1 or WP_000135278.1 or WP_001240655.1 or WP_000499472.1

2. rxn03289 (HC01459OR)
   3alpha,7alpha,12alpha,24-Tetrahydroxy-5beta-cholestanoyl-CoA + NAD+ <=> 3alpha,7alpha,12alpha-trihydroxy-24-oxo-5beta-cholestan-26-oyl-CoA(4-) + H+ + NADH  (cytosol)
   Genes: WP_000486378.1 or BCERE0023_RS24595

3. Taurodeoxycholate hydrolysis by bile salt hydrolase (EC 3.5.1.24) (TDCABSHe)
   H2O + Taurodeoxycholic acid => deoxycholic acid + Taurine  (extracellular space)
   Genes: WP_002196671.1 or BCERE0023_RS25370 or WP_033668309.1 or WP_001181392.1 or BCERE0023_RS04505 or BCERE0023_RS15050 or WP_000874038.1 or WP_000509864.1 or WP_001240655.1 or WP_000135278.1 or WP_000499472.1 or BCERE0023_RS10530 or WP_000540614.1 or BCERE0023_RS04440 or WP_000726530.1 or WP_000404192.1 or BCERE0023_RS11720 or BCERE0023_RS25560 or BCERE0023_RS17565 or WP_002061469.1 or WP_000540645.1 or BCERE0023_RS15160 or WP_000529739.1 or BCERE0023_RS15610 or WP_000540659.1 or BCERE0023_RS22165